Cardiolipin Biosynthesis CL(20:2(11Z,14Z)/20:4(5Z,8Z,11Z,14Z)/22:6(4Z,7Z,10Z,13Z,16Z,19Z)/22:5(4Z,7Z,10Z,13Z,16Z)) (PW341633)

Organism: Mus musculus
Category: Metabolic
Propagated by homology from PW252061

Summary
Cardiolipin (CL) is an important component of the inner mitochondrial membrane where it constitutes about 20% of the total lipid composition. It is essential for the optimal function of numerous enzymes that are involved in mitochondrial energy metabolism (Wikipedia). Cardiolipin biosynthesis occurs mainly in the mitochondria, but there also exists an alternative synthesis route for CDP-diacylglycerol that takes place in the endoplasmic reticulum. This second route may supplement this pathway. All membrane-localized enzymes are coloured dark green in the image. First, dihydroxyacetone phosphate (or glycerone phosphate) from glycolysis is used by the cytosolic enzyme glycerol-3-phosphate dehydrogenase [NAD(+)] to synthesize sn-glycerol 3-phosphate. Second, the mitochondrial outer membrane enzyme glycerol-3-phosphate acyltransferase esterifies an acyl-group to the sn-1 position of sn-glycerol 3-phosphate to form 1-acyl-sn-glycerol 3-phosphate (lysophosphatidic acid or LPA). Third, the enzyme 1-acyl-sn-glycerol-3-phosphate acyltransferase converts LPA into phosphatidic acid (PA or 1,2-diacyl-sn-glycerol 3-phosphate) by esterifying an acyl-group to the sn-2 position of the glycerol backbone. PA is then transferred to the inner mitochondrial membrane to continue cardiolipin synthesis. Fourth, magnesium-dependent phosphatidate cytidylyltransferase catalyzes the conversion of PA into CDP-diacylglycerol. Fifth, CDP-diacylglycerol--glycerol-3-phosphate 3-phosphatidyltransferase synthesizes phosphatidylglycerophosphate (PGP). Sixth, phosphatidylglycerophosphatase and protein-tyrosine phosphatase dephosphorylates PGP to form phosphatidylglycerol (PG). Last, cardiolipin synthase catalyzes the synthesis of cardiolipin by transferring a phosphatidyl group from a second CDP-diacylglycerol to PG. It requires a divalent metal cation cofactor.

Reactions among these elements
1. Dihydroxyacetone phosphate + NADH => Glycerol 3-phosphate + NAD; catalysed by Glycerol-3-phosphate dehydrogenase [NAD(+)], cytoplasmic (Gpd1)
2. Eicosadienoyl-CoA + Glycerol 3-phosphate => Coenzyme A + LysoPA(20:2(11Z,14Z)/0:0); catalysed by Glycerol-3-phosphate acyltransferase (Gpam)
3. LysoPA(20:2(11Z,14Z)/0:0) + Arachidonyl-CoA => Coenzyme A + PA(20:2(11Z,14Z)/20:4(5Z,8Z,11Z,14Z)); catalysed by 1-Acyl-sn-glycerol-3-phosphate acyltransferase epsilon

Proteins
Glycerol-3-phosphate dehydrogenase [NAD(+)], cytoplasmic (Gpd1, P13707); Glycerol-3-phosphate dehydrogenase [NAD(+)], cytoplasmic (Gpd1, Q5DTS5); 1-Acyl-sn-glycerol-3-phosphate acyltransferase epsilon (Agpat5, Q9D1E8); 1-acyl-sn-glycerol-3-phosphate acyltransferase epsilon (Agpat5, Q8CGN6); Phosphatidate cytidylyltransferase 2 (Cds2, Q99L43); Phosphatidate cytidylyltransferase 2 (Cds2, Q6NSU1); CDP-diacylglycerol--glycerol-3-phosphate 3-phosphatidyltransferase, mitochondrial (Pgs1, Q8BHF7); CDP-diacylglycerol--glycerol-3-phosphate 3-phosphatidyltransferase, mitochondrial (Pgs1, Q8R4R7); Phosphatidylglycerophosphatase and protein-tyrosine phosphatase 1 (Ptpmt1, Q66GT5); Phosphatidylglycerophosphatase and protein-tyrosine phosphatase 1 (Ptpmt1, Q9D622); Glycerol-3-phosphate acyltransferase; Cardiolipin synthase

Genes in the diagram
Gpam, Crls1

Metabolites
Arachidonyl-CoA; CDP-DG(22:6(4Z,7Z,10Z,13Z,16Z,19Z)/22:5(4Z,7Z,10Z,13Z,16Z)); Coenzyme A; Cytidine monophosphate; Cytidine triphosphate; Dihydroxyacetone phosphate; Eicosadienoyl-CoA; Glycerol 3-phosphate; Hydrogen Ion; LysoPA(20:2(11Z,14Z)/0:0); NAD; NADH; PA(20:2(11Z,14Z)/20:4(5Z,8Z,11Z,14Z)); PG(16:0/16:0); Phosphate; Pyrophosphate; Water